Path2Models BMID000000140449: Synthesis and degradation of ketone bodies
Organism: Salmonella choleraesuis (strain SC-B67)
1 reaction and 1 gene.
The model assigns no subsystems; reactions are grouped by the KEGG pathway of their KEGG reaction, so a group may be only a fragment of its pathway. Arrows are two-way because the pipeline did not curate directions.

- CoA + acetoacetyl-CoA(4-) <=> 2 acetyl-CoA(4-) in the intracellular. Acetyl-CoA:acetyl-CoA C-acetyltransferase (EC 2.3.1.16, 2.3.1.9), encoded by SC2958.